One subsystem of AGORA2 Enterococcus faecalis SF24397, a genome-scale metabolic model of Enterococcus faecalis SF24397, version 2.01: 4 reactions and 6 genes.

- Citrate => Acetate + Oxaloacetate in the cytosol. Citrate Lyase (EC 4.1.3.6), encoded by UCA_RS17860 or UCA_RS17855 or UCA_RS17865.
- L-malate + NAD+ <=> H+ + NADH + Oxaloacetate in the cytosol. Malate Dehydrogenase (EC 1.1.1.299, 1.1.1.37), encoded by 1158618.3.301_38.peg or 1158618.3.675_38.peg.
- Fumarate + Ubiquinol-8 => Ubiquinone-8 + Succinate in the cytosol. fumarate reductase (EC 1.3.99.1), no gene assigned.
- FAD + Succinate <=> FADH2 + Fumarate in the cytosol. succinate dehydrogenase (EC 1.3.5.2), encoded by UCA_RS13495.

Subsystem: Citric acid cycle